glycogen biosynthesis III (from alpha-maltose 1-phosphate) in an organism or community that the file does not name
Subsystem of 378_genome (pavan-kumar-s/community_modelling), a genome-scale metabolic model of an organism or community that the file does not name. It holds 10 reactions and 3 genes.

1. alpha-D-Glucose 1-phosphate 1,6-phosphomutase, EC 5.4.2.2, 2.7.5.1
   Glucose-1-phosphate <=> D-glucose-6-phosphate  (cytosol)
   Genes: NODE_1_2227011_2228522

2. D-Ribose 1,5-phosphomutase, EC 5.4.2.2, 2.7.5.1
   Ribose 1-phosphate <=> ribose-5-phosphate  (cytosol)
   Genes: NODE_1_2227011_2228522

3. Maltose alpha-D-glucosylmutase, EC 5.4.99.16
   Maltose <=> TRHL  (cytosol)
   Genes: NODE_1_666876_665230

4. Maltose alpha-D-glucosylmutase, EC 5.4.99.16
   alpha-Maltose <=> TRHL  (cytosol)
   Genes: NODE_1_666876_665230

5. Maltose alpha-D-glucosylmutase, EC 5.4.99.16
   beta-Maltose <=> TRHL  (cytosol)
   Genes: NODE_1_666876_665230

6. alpha-D-Hexose 1-phosphate 1,6-phosphomutase, EC 5.4.2.2, 2.7.5.1
   alpha-D-Hexose 1-phosphate <=> alpha-D-Hexose 6-phosphate  (cytosol)
   Genes: NODE_1_2227011_2228522

7. 1,4-alpha-glucan branching enzyme (glycogen -> bglycogen), EC 2.4.1.18
   branching glycogen => Glycogen  (cytosol)
   Genes: NODE_1_93538_95241

8. 1,4-alpha-glucan branching enzyme, EC 2.4.1.18
   Amylose <=> Glycogen  (cytosol)
   Genes: NODE_1_93538_95241

9. alpha-D-glucose 1,6-phosphomutase, EC 5.4.2.2, 2.7.5.1
   Glucose-1-phosphate <=> beta-D-Glucose 6-phosphate  (cytosol)
   Genes: NODE_1_2227011_2228522

10. D-Ribose 1,5-phosphomutase, EC 5.4.2.2, 2.7.5.1
   Ribose 1-phosphate <=> alpha-D-Ribose 5-phosphate  (cytosol)
   Genes: NODE_1_2227011_2228522

Genes: NODE_1_2227011_2228522, NODE_1_666876_665230, NODE_1_93538_95241